AGORA2 Escherichia coli MP020940 1: Pentose and glucuronate interconversions
Organism: Escherichia coli MP020940 1
32 reactions and 51 genes.

1. 2-dehydro-3-deoxy-D-pentonate aldolase
   2-Dehydro-3-deoxy-L-pentonate <=> glycolaldehyde + Pyruvate  (cytosol)
   Genes: WP_001198718.1

2. 2-Dehydro-3-deoxy-D-fuconate glycolaldehyde
   2-Dehydro-3-deoxy-D-fuconate <=> (R)-lactaldehyde + Pyruvate  (cytosol)
   Genes: WP_001198718.1

3. lacaldehyde reductase (R-propane-1,2-diol forming), EC 1.1.1.77
   proton + (R)-lactaldehyde + Nicotinamide adenine dinucleotide - reduced <=> (R)-propane-1,2-diol + Nicotinamide adenine dinucleotide  (cytosol)
   Genes: ECMP0209401_RS17220 or WP_000013588.1

4. Lacaldehyde reductase (R-propane-1,2-diol forming), NADPH, EC 1.1.1.21
   proton + (R)-lactaldehyde + Nicotinamide adenine dinucleotide phosphate - reduced <=> (R)-propane-1,2-diol + Nicotinamide adenine dinucleotide phosphate  (cytosol)
   Genes: WP_001058807.1

5. arabinose-5-phosphate isomerase, EC 5.3.1.13
   D-ribulose 5-phosphate(2-) <=> D-Arabinose 5-phosphate  (cytosol)
   Genes: ECMP0209401_RS19525 or ECMP0209401_RS17450

6. ATP:D-arabinose 5-phosphotransferase
   D-Arabinose + ATP <=> ADP + D-Arabinose 5-phosphate + proton  (cytosol)
   Genes: ECMP0209401_RS22015

7. L-Arabitol:NAD+ 1-oxidoreductase
   L-arabinitol + Nicotinamide adenine dinucleotide <=> L-arabinose + proton + Nicotinamide adenine dinucleotide - reduced  (cytosol)
   Genes: WP_001058807.1

8. L-arabinitol:NADP oxidoreductase, EC 1.1.1.21
   L-arabinitol + Nicotinamide adenine dinucleotide phosphate <=> L-arabinose + proton + Nicotinamide adenine dinucleotide phosphate - reduced  (cytosol)
   Genes: WP_001058807.1

9. L-arabinose isomerase, EC 5.3.1.4
   L-arabinose <=> L-Ribulose  (cytosol)
   Genes: (ECMP0209401_RS01085 or WP_000151734.1) or (ECMP0209401_RS10415 or ECMP0209401_RS12760 or ECMP0209401_RS12860 or WP_001170690.1)

10. altronate hydrolase, EC 4.2.1.7
   D-Altronate => 2-Dehydro-3-deoxy-D-gluconate + Water  (cytosol)
   Genes: WP_001199365.1 or ECMP0209401_RS18980

11. 2-dehydro-3-deoxygluconokinase, EC 2.7.1.178, 2.7.1.45
   2-Dehydro-3-deoxy-D-gluconate + ATP => 2-Dehydro-3-deoxy-D-gluconate 6-phosphate + ADP + proton  (cytosol)
   Genes: ECMP0209401_RS21095

12. 2-deoxy-D-gluconate 3-dehydrogenase
   2-Dehydro-3-deoxy-D-gluconate + Nicotinamide adenine dinucleotide <=> 2,5-Diketo-3-deoxy-D-gluconate + proton + Nicotinamide adenine dinucleotide - reduced  (cytosol)
   Genes: ECMP0209401_RS17445 or WP_000603508.1

13. 2-deoxy-D-gluconate 3-dehydrogenase
   2-Deoxy-D-gluconate + Nicotinamide adenine dinucleotide <=> 3-Dehydro-2-deoxy-D-gluconate + proton + Nicotinamide adenine dinucleotide - reduced  (cytosol)
   Genes: WP_000603508.1 or ECMP0209401_RS17445

14. D ribose aldose ketose isomerase
   D-ribose <=> D-ribulose  (cytosol)
   Genes: ECMP0209401_RS08055

15. L-Galactono-1,4-lactone:oxygen 3-oxidoreductase
   L-Galactono-1,4-lactone + O2 <=> L-ascorbate + Hydrogen peroxide + proton  (cytosol)
   Genes: WP_000853969.1

16. D-Galactono-1,4-lactone hydroxyacylhydrolase
   gamma-D-Galactonolactone + Water <=> D-Galactonate + proton  (cytosol)
   Genes: WP_000635316.1

17. ATP:D-galacturonate 1-phosphotransferase
   ATP + D-Galacturonate <=> ADP + D-Galacturonate 1-phosphate  (cytosol)
   Genes: WP_001295424.1

18. glucuronate isomerase (D-glucuronate), EC 5.3.1.12
   D-glucuronate <=> D-Fructuronate  (cytosol)
   Genes: (WP_000187441.1 or ECMP0209401_RS18985) or WP_001610382.1

19. Mannonate oxidoreductase, EC 1.1.1.57
   D-Mannonate + Nicotinamide adenine dinucleotide <=> D-Fructuronate + proton + Nicotinamide adenine dinucleotide - reduced  (cytosol)
   Genes: ECMP0209401_RS00315 or WP_000527797.1 or WP_000208180.1 or ECMP0209401_RS10010 or WP_000848232.1

20. glucuronate isomerase (D-galacturonate), EC 5.3.1.12
   D-Galacturonate <=> D-Tagaturonate  (cytosol)
   Genes: (ECMP0209401_RS18985 or WP_000187441.1) or WP_001610382.1

21. tagaturonate reductase, EC 1.1.1.58
   D-Altronate + Nicotinamide adenine dinucleotide <=> proton + Nicotinamide adenine dinucleotide - reduced + D-Tagaturonate  (cytosol)
   Genes: ECMP0209401_RS09870 or WP_000854624.1

22. 3-keto-L-gulonate 6-phosphate decarboxylase, EC 4.1.1.85
   3-keto-L-gulonate-6-phosphate + proton => Carbon dioxide + L-Xylulose 5-phosphate  (cytosol)
   Genes: ECMP0209401_RS24745

23. L-ribulose-5-phosphate 3-epimerase, EC 5.1.3.22, 5.-.-.-
   L-Ribulose 5-phosphate <=> L-Xylulose 5-phosphate  (cytosol)
   Genes: 1116140.3.4030_38.peg or 1116140.3.4896_37.peg

24. D-mannonate hydrolyase, EC 4.2.1.8
   D-Mannonate => 2-Dehydro-3-deoxy-D-gluconate + Water  (cytosol)
   Genes: WP_000438591.1 or ECMP0209401_RS00310

25. ATP:D-ribulose-5-phosphate 1-phosphotransferase, EC 2.7.1.19
   ATP + D-ribulose 5-phosphate(2-) <=> ADP + proton + D-Ribulose 1,5-bisphosphate  (cytosol)
   Genes: WP_001275838.1 or ECMP0209401_RS00705

26. L-ribulose-phosphate 4-epimerase, EC 5.1.3.4
   L-Ribulose 5-phosphate <=> D-xylulose 5-phosphate(2-)  (cytosol)
   Genes: WP_000888668.1 or ECMP0209401_RS01080 or WP_001170810.1

27. Rhamnulokinase, EC 2.7.1.5
   ATP + L-xylulose <=> ADP + proton + L-Xylulose 1-phosphate  (cytosol)
   Genes: ECMP0209401_RS23145 or WP_000144056.1

28. UDP-glucose 4,6-hydro-lyase (UDP-4-dehydro-6-deoxy-D-glucose-forming)
   UDPglucose <=> Water + UDP-4-dehydro-6-deoxy-D-glucose  (cytosol)
   Genes: WP_000438591.1 or ECMP0209401_RS00310

29. UDPglucoseNAD+ oxidoreductase, EC 1.1.1.22
   Water + 2 Nicotinamide adenine dinucleotide + UDPglucose <=> 3 proton + 2 Nicotinamide adenine dinucleotide - reduced + UDP-D-glucuronate  (cytosol)
   Genes: ECMP0209401_RS12740 or WP_001610391.1

30. xylose isomerase, EC 5.3.1.5
   aldehydo-D-xylose <=> D-xylulose  (cytosol)
   Genes: (ECMP0209401_RS21320 or WP_001149581.1) or (WP_000790010.1 or ECMP0209401_RS23825)

31. 3-Dehydro-L-gulonate:NAD+ 2-oxidoreductase, EC 1.1.1.130
   3-dehydro-L-gulonate + Nicotinamide adenine dinucleotide phosphate <=> (4R,5S)-4,5,6-trihydroxy-2,3-dioxohexanoate + proton + Nicotinamide adenine dinucleotide phosphate - reduced  (cytosol)
   Genes: ECMP0209401_RS21375 or ECMP0209401_RS21375

32. 2,3 dioxo-L-gulonate reductase, EC 1.1.1.-
   (4R,5S)-4,5,6-trihydroxy-2,3-dioxohexanoate + proton + Nicotinamide adenine dinucleotide - reduced => 3-dehydro-L-gulonate + Nicotinamide adenine dinucleotide  (cytosol)
   Genes: ECMP0209401_RS21375 or ECMP0209401_RS21375

Genes: WP_001198718.1, ECMP0209401_RS21375, ECMP0209401_RS19525, ECMP0209401_RS17450, WP_001058807.1, WP_001199365.1, ECMP0209401_RS18980, ECMP0209401_RS22015, ECMP0209401_RS01085, WP_000151734.1, ECMP0209401_RS10415, ECMP0209401_RS12760, ECMP0209401_RS12860, WP_001170690.1, ECMP0209401_RS21095, ECMP0209401_RS17445, WP_000603508.1, ECMP0209401_RS08055, WP_000853969.1, WP_000635316.1, WP_001295424.1, WP_000187441.1, ECMP0209401_RS18985, WP_001610382.1, ECMP0209401_RS24745, ECMP0209401_RS17220, WP_000013588.1, ECMP0209401_RS00315, WP_000527797.1, WP_000208180.1, ECMP0209401_RS10010, WP_000848232.1, WP_000438591.1, ECMP0209401_RS00310, WP_001275838.1, ECMP0209401_RS00705, 1116140.3.4030_38.peg, 1116140.3.4896_37.peg, WP_000888668.1, ECMP0209401_RS01080, WP_001170810.1, ECMP0209401_RS23145, WP_000144056.1, ECMP0209401_RS09870, WP_000854624.1, ECMP0209401_RS12740, WP_001610391.1, ECMP0209401_RS21320, WP_001149581.1, WP_000790010.1, ECMP0209401_RS23825